Organism: Homo sapiens
Category: Metabolic

Summary
A triglyceride (TG, triacylglycerol, TAG, or triacylglyceride) is an ester derived from glycerol and three fatty acids. Triglycerides are the main constituents of body fat in humans and other animals, as well as vegetable fat. They are also present in the blood to enable the bidirectional transference of adipose fat and blood glucose from the liver, and are a major component of human skin oils. (Wikipedia) De novo biosynthesis of triglycerides is also known as the phosphatidic acid pathway, and it is mainly associated with the liver and adipose tissue. All membrane-localized enzymes are coloured dark green in the image. First, dihydroxyacetone phosphate (or glycerone phosphate) from glycolysis is used by the cytosolic enzyme glycerol-3-phosphate dehydrogenase [NAD(+)] to synthesize sn-glycerol 3-phosphate. Second, the mitochondrial outer membrane enzyme glycerol-3-phosphate acyltransferase esterifies an acyl-group to the sn-1 position of sn-glycerol 3-phosphate to form 1-acyl-sn-glycerol 3-phosphate (lysophosphatidic acid or LPA). The next three steps are localized to the endoplasmic reticulum membrane. The enzyme 1-acyl-sn-glycerol-3-phosphate acyltransferase converts LPA into phosphatidic acid (1,2-diacyl-sn-glycerol 3-phosphate) by esterifying an acyl-group to the sn-2 position of the glycerol backbone. Next, magnesium-dependent phosphatidate phosphatase catalyzes the conversion of phosphatidic acid into diacylglycerol. Last, the enzyme diacylglycerol O-acyltransferase synthesizes triacylglycerol from diacylglycerol and a fatty acyl-CoA.

Proteins
Glycerol-3-phosphate acyltransferase 1, mitochondrial (GPAM, Q9HCL2); Glycerol-3-phosphate dehydrogenase [NAD(+)], cytoplasmic (GPD1, P21695); 1-acyl-sn-glycerol-3-phosphate acyltransferase alpha (AGPAT1, Q99943); Diacylglycerol O-acyltransferase 1 (DGAT1, O75907); Phosphatidate phosphatase LPIN1 (LPIN1, Q14693)

Metabolites
Arachidonyl-CoA; Coenzyme A; DG(20:4(5Z,8Z,11Z,14Z)/18:1(11Z)/0:0); Dihydroxyacetone phosphate; Docosadienoyl-CoA; Glycerol 3-phosphate; Hydrogen Ion; LPA(20:4(5Z,8Z,11Z,14Z)/0:0); NAD; NADH; PA(20:4(5Z,8Z,11Z,14Z)/18:1(11Z)); Phosphate; TG(20:4(5Z,8Z,11Z,14Z)/18:1(11Z)/22:2(13Z,16Z)); Water; cis-Vaccenoyl-CoA

Reactions
1. NADH + Dihydroxyacetone phosphate + Hydrogen Ion => NAD + Glycerol 3-phosphate; enzyme: Glycerol-3-phosphate dehydrogenase [NAD(+)], cytoplasmic (GPD1)
2. Arachidonyl-CoA + Glycerol 3-phosphate => Coenzyme A + LPA(20:4(5Z,8Z,11Z,14Z)/0:0); enzyme: Glycerol-3-phosphate acyltransferase 1, mitochondrial (GPAM)
3. LPA(20:4(5Z,8Z,11Z,14Z)/0:0) + cis-Vaccenoyl-CoA => Coenzyme A + PA(20:4(5Z,8Z,11Z,14Z)/18:1(11Z)); enzyme: 1-acyl-sn-glycerol-3-phosphate acyltransferase alpha (AGPAT1)
4. Water + PA(20:4(5Z,8Z,11Z,14Z)/18:1(11Z)) => Phosphate + DG(20:4(5Z,8Z,11Z,14Z)/18:1(11Z)/0:0); enzyme: Phosphatidate phosphatase LPIN1 (LPIN1)
5. Docosadienoyl-CoA + DG(20:4(5Z,8Z,11Z,14Z)/18:1(11Z)/0:0) => TG(20:4(5Z,8Z,11Z,14Z)/18:1(11Z)/22:2(13Z,16Z)) + Coenzyme A; enzyme: Diacylglycerol O-acyltransferase 1 (DGAT1)

Linked pathways
Glycolysis via Dihydroxyacetone phosphate

References
PMID 18238778, PMID 21873652, PMID 16214399, PMID 8944226, PMID 24549054, PMID 7772607, PMID 14702039, PMID 17974005

Pathway: De Novo Triacylglycerol Biosynthesis TG(20:4(5Z,8Z,11Z,14Z)/18:1(11Z)/22:2(13Z,16Z)) (SMP0024807, PW025682)